Pantothenate and CoA biosynthesis in Beijerinckia indica subsp. indica ATCC 9039
Subsystem of KBase model GCF_000019845.1, a genome-scale metabolic model of Beijerinckia indica subsp. indica ATCC 9039. It holds 11 reactions and 10 genes.
The model file names no subsystems; reactions are grouped by the subsystem or pathway that their identifiers have in BiGG, VMH, KEGG or MetaCyc, so a group may be only a fragment of its pathway.

- CoA + apo-ACP <=> Adenosine 3-5-bisphosphate + ACP in the cytosol. CoA:apo-[acyl-carrier-protein] pantetheinephosphotransferase (EC 2.7.8.-, 2.7.8.7), encoded by BIND_RS12355.
- ATP + PAN <=> ADP + H+ + 4-phosphopantothenate in the cytosol. ATP:pantothenate 4'-phosphotransferase (EC 2.7.1.33), encoded by BIND_RS01205.
- CTP + L-Cysteine + 4-phosphopantothenate => PPi + CMP + 2 H+ + (R)-4'-Phosphopantothenoyl-L-cysteine in the cytosol. (R)-4'-Phosphopantothenate:L-cysteine ligase (EC 6.3.2.5), encoded by BIND_RS14675.
- H+ + (R)-4'-Phosphopantothenoyl-L-cysteine => CO2 + Phosphopantetheine in the cytosol. N-[(R)-4'-Phosphopantothenoyl]-L-cysteine carboxy-lyase (EC 4.1.1.36), encoded by BIND_RS14675.
- ATP + Phosphopantetheine <=> PPi + Dephospho-CoA in the cytosol. ATP:pantetheine-4'-phosphate adenylyltransferase (EC 2.7.7.3), encoded by BIND_RS11850.
- ATP + Dephospho-CoA => ADP + CoA + H+ in the cytosol. ATP:dephospho-CoA 3'-phosphotransferase (EC 2.7.1.24), encoded by BIND_RS16200.
- ATP + L-Cysteine + 4-phosphopantothenate => PPi + AMP + 2 H+ + (R)-4'-Phosphopantothenoyl-L-cysteine in the cytosol. (R)-4'-Phosphopantothenate:L-cysteine ligase (EC 6.3.2.5, 6.3.2.51), encoded by BIND_RS14675.
- NADP + Pantoate <=> NADPH + H+ + 2-Dehydropantoate in the cytosol. (R)-Pantoate:NADP+ 2-oxidoreductase (EC 1.1.1.169), encoded by BIND_RS12225.
- H2O + 3-Methyl-2-oxobutanoate + 5-10-Methylenetetrahydrofolate <=> Tetrahydrofolate + 2-Dehydropantoate in the cytosol. 5,10-Methylenetetrahydrofolate:3-methyl-2-oxobutanoate hydroxymethyltransferase (EC 2.1.2.11), encoded by BIND_RS16725.
- NADPH + H+ + ALCTT <=> NADP + 2,3-Dihydroxy-isovalerate in the cytosol. 2,3-Dihydroxy-3-methylbutanoate:NADP+ oxidoreductase (isomerizing) (EC 1.1.1.86), encoded by BIND_RS12225.
- 2,3-Dihydroxy-isovalerate => H2O + 3-Methyl-2-oxobutanoate in the cytosol. 2,3-Dihydroxy-3-methylbutanoate hydro-lyase (EC 4.2.1.9), encoded by BIND_RS14500 and BIND_RS14225 and BIND_RS13700.